# Cardiolipin Biosynthesis CL(i-13:0/14:0/19:0/i-19:0) (SMP0677169)

Organism: Rattus norvegicus
Category: Metabolite Pathway / Metabolic
Propagated by homology from SMP0231399

## Summary
Cardiolipin (CL) is an important component of the inner mitochondrial membrane where it constitutes about 20% of the total lipid composition. It is essential for the optimal function of numerous enzymes that are involved in mitochondrial energy metabolism (Wikipedia). Cardiolipin biosynthesis occurs mainly in the mitochondria, but there also exists an alternative synthesis route for CDP-diacylglycerol that takes place in the endoplasmic reticulum. This second route may supplement this pathway. All membrane-localized enzymes are coloured dark green in the image. First, dihydroxyacetone phosphate (or glycerone phosphate) from glycolysis is used by the cytosolic enzyme glycerol-3-phosphate dehydrogenase [NAD(+)] to synthesize sn-glycerol 3-phosphate. Second, the mitochondrial outer membrane enzyme glycerol-3-phosphate acyltransferase esterifies an acyl-group to the sn-1 position of sn-glycerol 3-phosphate to form 1-acyl-sn-glycerol 3-phosphate (lysophosphatidic acid or LPA). Third, the enzyme 1-acyl-sn-glycerol-3-phosphate acyltransferase converts LPA into phosphatidic acid (PA or 1,2-diacyl-sn-glycerol 3-phosphate) by esterifying an acyl-group to the sn-2 position of the glycerol backbone. PA is then transferred to the inner mitochondrial membrane to continue cardiolipin synthesis. Fourth, magnesium-dependent phosphatidate cytidylyltransferase catalyzes the conversion of PA into CDP-diacylglycerol. Fifth, CDP-diacylglycerol--glycerol-3-phosphate 3-phosphatidyltransferase synthesizes phosphatidylglycerophosphate (PGP). Sixth, phosphatidylglycerophosphatase and protein-tyrosine phosphatase dephosphorylates PGP to form phosphatidylglycerol (PG). Last, cardiolipin synthase catalyzes the synthesis of cardiolipin by transferring a phosphatidyl group from a second CDP-diacylglycerol to PG. It requires a divalent metal cation cofactor.

## References
PMID 15057822, PMID 22673903, PMID 15489334, PMID 15632090